One subsystem of AGORA2 Burkholderia cenocepacia H111, a genome-scale metabolic model of Burkholderia cenocepacia H111, version 2.01: 193 reactions and 112 genes.

1. Demand for ATP, Cytosolic
   ATP + H2O → ADP + H+ + phosphate  (cytosol)

2. DNA replication
   → DNA replication  (cytosol)
   Genes: I35_RS06695 and (I35_RS14230 or WP_006499008.1) and I35_RS12570 and (WP_012492866.1 or I35_RS04550) and I35_RS11710 and I35_RS09075 and I35_RS11930 and I35_RS02620 and (I35_RS20660 or WP_034202633.1) and unknown genes and I35_RS16215 and unknown gene and I35_RS09395 and I35_RS00210 and I35_RS10080 and (WP_006498700.1 or I35_RS16220) and I35_RS16210 and unknown gene and I35_RS10090 and WP_006498328.1 and I35_RS06965 and I35_RS11925

3. Protein biosynthesis
   → Protein biosynthesis  (cytosol)
   Genes: I35_RS12550 and I35_RS04710 and unknown gene and I35_RS01250 and I35_RS01215 and I35_RS01130 and I35_RS01310 and I35_RS01255 and I35_RS01295 and I35_RS01135 and I35_RS06690 and I35_RS02610 and I35_RS01185 and I35_RS01260 and I35_RS06875 and I35_RS01190 and (I35_RS00615 or I35_RS20650) and I35_RS15895 and I35_RS02735 and I35_RS09290 and I35_RS10605 and I35_RS16205 and I35_RS10055 and I35_RS10405 and unknown gene and I35_RS01275 and I35_RS01165 and I35_RS01210 and I35_RS13850 and I35_RS01225 and I35_RS10390 and I35_RS01320 and I35_RS01280 and I35_RS01205 and I35_RS02265 and I35_RS06880 and I35_RS01180 and I35_RS06870 and I35_RS09105 and I35_RS06865 and I35_RS06530 and unknown gene and I35_RS01140 and I35_RS14935 and I35_RS11395 and I35_RS13125 and I35_RS01235 and I35_RS10270 and I35_RS13965 and I35_RS04200 and I35_RS01270 and I35_RS08995 and I35_RS02270 and I35_RS01265 and I35_RS04945 and I35_RS01220 and I35_RS01200 and I35_RS02740 and I35_RS01245 and (I35_RS15990 or WP_006495388.1) and I35_RS02755 and I35_RS12880 and I35_RS04695 and I35_RS15900 and I35_RS01305 and I35_RS01300 and I35_RS09305 and I35_RS09295 and I35_RS06855 and I35_RS01240 and I35_RS12885 and (I35_RS33315 or I35_RS10495) and I35_RS01195 and I35_RS01160 and I35_RS12930 and I35_RS01230 and I35_RS15890

4. RNA transcription
   → RNA transcription  (cytosol)
   Genes: (I35_RS20665 or I35_RS27710 or WP_006493063.1) and unknown genes and I35_RS01150 and I35_RS01145 and I35_RS04705 and unknown gene and I35_RS06980 and (WP_006498697.1 or I35_RS16200) and I35_RS01315 and I35_RS16555 and I35_RS15525 and unknown gene

Boundary reactions, cytosol, leaves the system: 4-Hydroxy-benzyl alcohol; 5-deoxyribose; S-Adenosyl-4-methylthio-2-oxobutanoate; Biotin; 5-Deoxyadenosine; KDO(2)-lipid IV(A) with laurate; [ThiS protein].

Boundary reactions, extracellular space, both ways: (S)-propane-1,2-diol; 2-Dehydro-3-deoxy-D-gluconate; 2-Demethylmenaquinone 8; 2-Hydroxyphenylacetate; (3,4-dihydroxyphenyl)acetate; 4-Aminobutanoate; 5-Fluorouracil; 7-Aminoclonazepam; chenodeoxycholate; Malonate; L-cysteate(1-); Acetate; Acetoacetate; Acetaldehyde; N-acetyl-D-glucosamine; cis-Aconitate; Adenosylcobalamin; 2-Oxoglutarate; L-alanine; L-alanyl-L-aspartate; L-alanyl-L-glutamine; L-alanyl-L-glutamate; L-alanylglycine; L-alanyl-L-histidine; L-alanyl-L-leucine; L-alanyl-L-threonine; Allantoin; 7-Amino Nitrozepam; L-arabinose; Arbutin; L-asparagine; L-aspartate; (R)-3-hydroxybutyrate; N(alpha)-Benzyloxycarbonyl-L-leucine; Butyrate; butanesulfonate; benzoate; Benzamide; calcium(2+); Cob(I)alamin; Cob(II)alamin; Cadmium; L-cysteinylglycine; Chloramphenicol; Choline; Cholate; Citrate; Chloride; Carbon dioxide; Co2+; cytosine; Cu2+; Clonazepam; deoxycholic acid; Gemcitabine; 2,2-Difluorodeoxyuridine; glycochenodeoxycholate; 5,6-Dihydro-5-fluorouracil; Dimethyl sulfide; Dimethyl sulfoxide; 2-deoxy-D-ribose; Ethanolamine; ethanesulfonate; Ethanol; 5-Fluorocytosine; Fe3+; D-Fructose; L-fucose; Fumarate; D-Galactose; D-Galactarate; D-Galactonate; galactitol; D-Galacturonate; D-Glucosamine; glycocholate; D-glucose; D-gluconate; D-glucarate(2-); D-glucuronate; L-glutamine; L-glutamate; Glycine; Glycyl-L-asparagine; Glycyl-L-aspartate; glycine betaine; Glycerol; Glycerol 3-phosphate; Gly-Cys; Glycyl-L-glutamine; Glycyl-L-glutamate; Glycylleucine; Glycyl-L-methionine; Glycylphenylalanine; Glycylproline; Glycyl-L-tyrosine; proton; Water; Hexadecanoate (n-C16:0); hexanesulfonate; Hg2+; L-histidine; Hypoxanthine; L-isoleucine; Isethionic acid; potassium; D-lactate; L-lactate; Lactose; L-leucine; L-lysine; L-malate; Maltose; Maltohexaose; maltotriose; D-Mannose; mannotriose (beta-1,4); D-Methionine; L-methionine; L-methionyl-L-alanine; L-methionine-R-sulfoxide; L-Methionine Sulfoxide; magnesium; Mn2+; D-Mannitol; 3-(n-Morpholino)Propanesulfonic Acid; Menaquinone 8; methanesulfonate; Sodium; Nicotinate; Nitrosochloramphenicol; Ammonium; nickel; Nitrite; Nitrate; Nitrazepam, Benzalin, Neozepam; O2; octadecanoate (n-C18:0); Ornithine; Lead; L-phenylalanine; Protoheme; keto-phenylpyruvate; hydrogenphosphate; Pimelate; Propionate; Diphosphate; L-proline; D-Psicose; Putrescine.

Boundary reactions, extracellular space, both ways: Pyruvate; R406; R788 (Fostamatinib); D-ribose; Salicin; D-glucitol; L-serine; sulfate; Spermidine; Stachyose; Succinate; Sucrose; sulfoacetate; Taurine; taurocholate; taurochenodeoxycholate; Taurodeoxycholic acid; Thiamin; Toluene; Trehalose; L-tryptophan; thiosulfate(2-); L-tyrosine; uracil; Urea; L-valine; Xanthine; aldehydo-D-xylose; Zinc.

Boundary reactions, cytosol, both ways: Produced biomass; Sulfur; Thiocarboxy-[ThiS protein].

Genes: I35_RS06695, I35_RS14230, WP_006499008.1, I35_RS12570, WP_012492866.1, I35_RS04550, I35_RS11710, I35_RS09075, I35_RS11930, I35_RS02620, I35_RS20660, WP_034202633.1, I35_RS16215, I35_RS09395, I35_RS00210, I35_RS10080, WP_006498700.1, I35_RS16220, I35_RS16210, I35_RS10090, WP_006498328.1, I35_RS06965, I35_RS11925, I35_RS12550, I35_RS04710, I35_RS01250, I35_RS01215, I35_RS01130, I35_RS01310, I35_RS01255, I35_RS01295, I35_RS01135, I35_RS06690, I35_RS02610, I35_RS01185, I35_RS01260, I35_RS06875, I35_RS01190, I35_RS00615, I35_RS20650, I35_RS15895, I35_RS02735, I35_RS09290, I35_RS10605, I35_RS16205, I35_RS10055, I35_RS10405, I35_RS01275, I35_RS01165, I35_RS01210, I35_RS13850, I35_RS01225, I35_RS10390, I35_RS01320, I35_RS01280, I35_RS01205, I35_RS02265, I35_RS06880, I35_RS01180, I35_RS06870, I35_RS09105, I35_RS06865, I35_RS06530, I35_RS01140, I35_RS14935, I35_RS11395, I35_RS13125, I35_RS01235, I35_RS10270, I35_RS13965, I35_RS04200, I35_RS01270, I35_RS08995, I35_RS02270, I35_RS01265, I35_RS04945, I35_RS01220, I35_RS01200, I35_RS02740, I35_RS01245, I35_RS15990, WP_006495388.1, I35_RS02755, I35_RS12880, I35_RS04695, I35_RS15900, I35_RS01305, I35_RS01300, I35_RS09305, I35_RS09295, I35_RS06855, I35_RS01240, I35_RS12885, I35_RS33315, I35_RS10495, I35_RS01195, I35_RS01160, I35_RS12930, I35_RS01230, I35_RS15890, I35_RS20665, I35_RS27710, WP_006493063.1, I35_RS01150, I35_RS01145, I35_RS04705, I35_RS06980, WP_006498697.1, I35_RS16200, I35_RS01315, I35_RS16555, I35_RS15525

Subsystem: Exchange/demand reaction